Pathway: Degradation of aromatic compounds - Frigoribacterium sp. NBH87
KEGG pathway frn01220
Organism: Frigoribacterium sp. NBH87 (Prokaryotes > Bacteria > Actinomycetota > Frigoribacterium)
The steps and any description are KEGG's general ones. This genome's genes are matched to them by orthology.
Class: Pathway map

## Reactions
* Catechol => 2-Hydroxymuconate semialdehyde. Catechol + Oxygen <=> 2-Hydroxymuconate semialdehyde (R00816, EC 1.13.11.2). Catalysed by catechol 2,3-dioxygenase: F1C15_10700.
* 4-Methylcatechol => 2-Hydroxy-5-methyl-cis,cis-muconic semialdehyde. 4-Methylcatechol + Oxygen <=> 2-Hydroxy-5-methyl-cis,cis-muconic semialdehyde (R05295, EC 1.13.11.2). Catalysed by catechol 2,3-dioxygenase: F1C15_10700.
* trans-Cinnamate => cis-3-(3-Carboxyethenyl)-3,5-cyclohexadiene-1,2-diol. trans-Cinnamate + Oxygen + NADH + H+ <=> cis-3-(3-Carboxyethenyl)-3,5-cyclohexadiene-1,2-diol + NAD+ (R06783, EC 1.14.12.19). Catalysed by 3-phenylpropionate/trans-cinnamate dioxygenase ferredoxin reductase component: F1C15_03735; 3-phenylpropionate/trans-cinnamate dioxygenase ferredoxin component: F1C15_02000.
* 2-Carboxy-2,5-dihydro-5-oxofuran-2-acetate => 2-Oxo-2,3-dihydrofuran-5-acetate. 2-Carboxy-2,5-dihydro-5-oxofuran-2-acetate <=> 2-Oxo-2,3-dihydrofuran-5-acetate + CO2 (R03470, EC 4.1.1.44). Catalysed by 4-carboxymuconolactone decarboxylase: F1C15_03860.
* 2,3-Dihydroxytoluene => 2-Hydroxy-6-keto-2,4-heptadienoate. 2,3-Dihydroxytoluene + Oxygen <=> 2-Hydroxy-6-keto-2,4-heptadienoate (R04089, EC 1.13.11.2). Catalysed by catechol 2,3-dioxygenase: F1C15_10700.
* 3-Vinylcatechol => 2-Hydroxy-6-oxoocta-2,4,7-trienoate. 3-Vinylcatechol + Oxygen <=> 2-Hydroxy-6-oxoocta-2,4,7-trienoate (R05404, EC 1.13.11.2). Catalysed by catechol 2,3-dioxygenase: F1C15_10700.
* Phenylpropanoate => cis-3-(Carboxy-ethyl)-3,5-cyclo-hexadiene-1,2-diol. Phenylpropanoate + Oxygen + NADH + H+ <=> cis-3-(Carboxy-ethyl)-3,5-cyclo-hexadiene-1,2-diol + NAD+ (R06782, EC 1.14.12.19). Catalysed by 3-phenylpropionate/trans-cinnamate dioxygenase ferredoxin reductase component: F1C15_03735; 3-phenylpropionate/trans-cinnamate dioxygenase ferredoxin component: F1C15_02000.
* 1-Hydroxymethylnaphthalene => 1-Naphthaldehyde. 1-Hydroxymethylnaphthalene + NAD+ <=> 1-Naphthaldehyde + NADH + H+ (R06917, EC 1.1.1.1). Catalysed by alcohol dehydrogenase, propanol-preferring: F1C15_02750.
* (2-Naphthyl)methanol => 2-Naphthaldehyde. (2-Naphthyl)methanol + NAD+ <=> 2-Naphthaldehyde + NADH + H+ (R06927, EC 1.1.1.1). Catalysed by alcohol dehydrogenase, propanol-preferring: F1C15_02750.
